One subsystem of Generated by homology with MetaCyc database (JunGeng/Microbiota-D3), a genome-scale metabolic model of Veillonella parvula DSM 2008: 7 reactions and 7 genes.

reaction | equation | compartment | EC | gene rule | PMID
4-hydroxy-tetrahydrodipicolinate synthase | L-aspartate 4-semialdehyde + pyruvate -> (2S,4S)-4-hydroxy-2,3,4,5-tetrahydrodipicolinate + H+ + H2O | system | 4.3.3.7 | dapA | 20503968
4-hydroxy-tetrahydrodipicolinate reductase | (2S,4S)-4-hydroxy-2,3,4,5-tetrahydrodipicolinate + NADH-P-OR-NOP + H+ -> (S)-2,3,4,5-tetrahydrodipicolinate + NAD(P)+ + H2O | system | 1.17.1.8 | dapB | 4378965
L,L-diaminopimelate aminotransferase | 2-oxoglutarate + L,L-diaminopimelate <-> (S)-2,3,4,5-tetrahydrodipicolinate + L-glutamate + H+ + H2O | system | 2.6.1.83 | CKV63_RS01655 | -
diaminopimelate epimerase | L,L-diaminopimelate <-> meso-diaminopimelate | system | 5.1.1.7 | dapF | -
diaminopimelate decarboxylase | meso-diaminopimelate + H+ -> CO2 + L-lysine | system | 4.1.1.20 | CKV63_RS05255 | -
aspartate kinase;aspartokinase | ATP + L-aspartate -> ADP + L-aspartyl-4-phosphate | system | 2.7.2.4 | CKV63_RS05735 | -
aspartate semialdehyde dehydrogenase;aspartate-beta-semialdehyde dehydrogenase;aspartate-semialdehyde dehydrogenase | L-aspartate 4-semialdehyde + NADP+ + phosphate <-> L-aspartyl-4-phosphate + NADPH + H+ | system | 1.2.1.11 | CKV63_RS04740 | -

Subsystem: L-lysine biosynthesis VI